Sterol Biosynthesis in Lactobacillus iners DSM 13335
Subsystem of EMBL GEMs Lactobacillus iners DSM 13335, a genome-scale metabolic model of Lactobacillus iners DSM 13335. It holds 6 reactions and 3 genes.
The model file names no subsystems; reactions are grouped by the subsystem or pathway that their identifiers have in BiGG, VMH, KEGG or MetaCyc, so a group may be only a fragment of its pathway.

1. Mevalonate kinase  atp, EC 2.7.1.36
   ATP + R Mevalonate → ADP + H+ + R 5 Phosphomevalonate  (cytosol)
   Genes: WP_006729937.1

2. Phosphomevalonate kinase, EC 2.7.4.2
   ATP + R 5 Phosphomevalonate → ADP + R 5 Diphosphomevalonate  (cytosol)
   Genes: G6Z82_RS03345

3. Diphosphomevalonate decarboxylase, EC 4.1.1.33
   ATP + R 5 Diphosphomevalonate → ADP + CO2 + Isopentenyl diphosphate + Phosphate  (cytosol)
   Genes: WP_006729936.1

4. Mevalonate kinase  ctp, EC 2.7.1.36
   CTP + R Mevalonate → CDP + H+ + R 5 Phosphomevalonate  (cytosol)
   Genes: WP_006729937.1

5. Mevalonate kinase  gtp, EC 2.7.1.36
   GTP + R Mevalonate → GDP + H+ + R 5 Phosphomevalonate  (cytosol)
   Genes: WP_006729937.1

6. Mevalonate kinase  utp, EC 2.7.1.36
   UTP + R Mevalonate → H+ + UDP + R 5 Phosphomevalonate  (cytosol)
   Genes: WP_006729937.1

Genes: WP_006729936.1, WP_006729937.1, G6Z82_RS03345